860.19 (emmamglass/PATHGENN): Vitamin B6 metabolism
Organism: Fusobacterium periodonticum
4 reactions and 2 genes.
The model file names no subsystems; reactions are grouped by the subsystem or pathway that their identifiers have in BiGG, VMH, KEGG or MetaCyc, so a group may be only a fragment of its pathway.
Identifiers like fpei:C4N17_06530 are KEGG genes, often of other species, which seem to stand in for this genome's matching genes.

1. O-Phospho-4-hydroxy-L-threonine phospho-lyase (adding water), EC 4.2.3.1
   4-(Phosphonooxy)-threonine + H2O → 4-Hydroxy-L-threonine + Phosphate  (cytosol)
   Genes: fpei:C4N17_06530

2. Rxnbwi-11.D, EC 2.7.1.35
   Pyridoxal + ATP ⇌ Pyridoxal phosphate + ADP + H+  (cytosol)
   Genes: fpei:C4N17_03705

3. 2.7.1.35 (Plastidal), EC 2.7.1.-
   Pyridoxol + ATP ⇌ Pyridoxine phosphate + ADP + H+  (cytosol)
   Genes: fpei:C4N17_03705

4. 2.7.1.35 (Plastidal)
   PM + ATP ⇌ Pyridoxamine phosphate + ADP + H+  (cytosol)
   Genes: fpei:C4N17_03705

Genes: fpei:C4N17_06530, fpei:C4N17_03705